Achromobacter xylosoxidans GCF_002192695.1 (cristalzucsd/Achromobacter_xylosoxidans): Inorganic Ion Transport and Metabolism
Organism: Achromobacter xylosoxidans
56 reactions and 45 genes.
The model file names no subsystems; reactions are grouped by the subsystem or pathway that their identifiers have in BiGG, VMH, KEGG or MetaCyc, so a group may be only a fragment of its pathway.

- 2 O2 + Hydrogen sulfide → 2 H+ + Sulfate in the cytoplasm. Hydrogen sulfide oxidation, no gene assigned. MetaNetX MNXR100493.
- O2 [periplasm] ⇌ O2 [cytoplasm]. O2 transport via diffusion (periplasm), spontaneous (no gene). MetaNetX MNXR102090.
- Nitric oxide [periplasm] ⇌ Nitric oxide [cytoplasm]. NO transport (diffusion), spontaneous (no gene). MetaNetX MNXR101998.
- Nitrous oxide [periplasm] ⇌ Nitrous oxide [cytoplasm]. Nitrious oxide transport (diffusion), spontaneous (no gene). MetaNetX MNXR101797.
- 4 Fe2+ + 4 H+ + O2 → 2 H2O + 4 Iron (Fe3+) in the periplasm. Ferroxidase (EC 1.16.3.1), encoded by G_WP_013390908__46__1. Rhea 11437, 11149; KEGG R00078; MetaNetX MNXR99561.
- ATP [cytoplasm] + H2O [cytoplasm] + Iron (Fe3+) [periplasm] → H+ [cytoplasm] + ADP [cytoplasm] + Phosphate [cytoplasm] + Iron (Fe3+) [cytoplasm]. Iron (III) transport via ABC system (periplasm to cytoplasm) (EC 3.6.3.30), no gene assigned. Rhea 12335, 12332; MetaNetX MNXR99525.
- Ferrichrome minus Fe(III) + Iron (Fe3+) → Ferrichrome in the extracellular. Ferrichrome Fe(III)-loading reaction (spontaneous), spontaneous (no gene). MetaNetX MNXR99536.
- Aerobactin minus Fe3 + Iron (Fe3+) → Aerobactin in the extracellular. Aerobactin Fe-loading reaction (spontaneous), spontaneous (no gene). MetaNetX MNXR95928.
- Iron (Fe3+) + Ferroxamine minus Fe(3) → Generic ferrioxamine-Fe-III in the extracellular. Ferroxamine Fe3-loading reaction (spontaneous), spontaneous (no gene). MetaNetX MNXR143101.
- Iron (Fe3+) + Fe(III)hydoxamate, unloaded → Fe(III)hydroxamate in the extracellular. Fe(III) hydroxamate Fe-loading reaction (spontaneaous), spontaneous (no gene). MetaNetX MNXR99520.
- Coprogen unloaded (no Fe(III)) + Iron (Fe3+) → Coprogen in the extracellular. Coprogen Fe-loading reaction (spontaneaous), spontaneous (no gene). MetaNetX MNXR96874.
- Ammonium [periplasm] ⇌ Ammonium [cytoplasm]. Ammonia reversible transport (periplasm), encoded by G_WP_013392915__46__1. Rhea 28749, 28748; MetaNetX MNXR101950.
- Nitrate [periplasm] + Nitrite [cytoplasm] → Nitrite [periplasm] + Nitrate [cytoplasm]. Nitrate transport in via nitrite antiport (periplasm), encoded by G_WP_256943036__46__1 or G_WP_088140406__46__1. Rhea 28746, 28743; MetaNetX MNXR101995.
- Sulfur dioxide [periplasm] ⇌ Sulfur dioxide [cytoplasm]. SO2 transport via diffusion (periplasm), spontaneous (no gene). MetaNetX MNXR104456.
- H+ [periplasm] + Sulfate [periplasm] → H+ [cytoplasm] + Sulfate [cytoplasm]. Sulfate transport in via proton symport (periplasm to cytoplasm), no gene assigned. Rhea 28575, 28574; MetaNetX MNXR104466.
- Zinc [periplasm] → Zinc [cytoplasm]. Zinc transport in via permease (no H+), encoded by G_WP_088142574__46__1. Rhea 29353, 29351; MetaNetX MNXR105280.
- Nickel [periplasm] → Nickel [cytoplasm]. Nickel (+2) transport in via permease (no H+), encoded by G_WP_088141749__46__1. Rhea 29833, 29831; MetaNetX MNXR101958.
- Sodium [periplasm] + Calcium [cytoplasm] ⇌ Calcium [periplasm] + Sodium [cytoplasm]. Calcium / sodium antiporter (1:1), no gene assigned. Rhea 29258, 29256; MetaNetX MNXR96460.
- Co2+ [periplasm] → Co2+ [cytoplasm]. Cobalt transport in via permease (no H+), encoded by G_WP_088141749__46__1. Rhea 28579, 28580; MetaNetX MNXR96821.
- Fe2+ [periplasm] → Fe2+ [cytoplasm]. Iron (+2) transport in via permease (no H+), encoded by G_WP_088142574__46__1. Rhea 28488, 28487; MetaNetX MNXR99505.
- Manganese [periplasm] → Manganese [cytoplasm]. Manganese transport in via permease (no H+), encoded by G_WP_088142574__46__1. Rhea 28702, 28699; MetaNetX MNXR101670.
- H+ [cytoplasm] + 2 Chloride [periplasm] → H+ [periplasm] + 2 Chloride [cytoplasm]. Chloride transport out via proton antiport (2:1) (periplasm), encoded by G_WP_088143528__46__1. Rhea 29569, 29567; MetaNetX MNXR96796.
- 2 H+ [cytoplasm] + Magnesium [periplasm] ⇌ 2 H+ [periplasm] + Magnesium [cytoplasm]. Magnesium (Mg+2) transport in/out via proton antiport (periplasm), no gene assigned. MetaNetX MNXR101508.
- 2 Citrate + Iron (Fe3+) → Fe(III)dicitrate in the extracellular. Dicitrate Fe(III) binding (spontaneous), spontaneous (no gene).
- H+ [periplasm] + Phosphate [periplasm] → H+ [cytoplasm] + Phosphate [cytoplasm]. Phosphate reversible transport via symport (periplasm), encoded by G_WP_088142234__46__1. Rhea 29939, 29941; MetaNetX MNXR102872.
- Chloride [periplasm] → Chloride [cytoplasm]. Chloride ion transport in via diffusion (periplasm), encoded by G_WP_088143528__46__1.
- ATP [cytoplasm] + H2O [cytoplasm] + Thiosulfate [periplasm] → H+ [cytoplasm] + ADP [cytoplasm] + Phosphate [cytoplasm] + Thiosulfate [cytoplasm]. Thiosulfate transport via ABC system (periplasm) (EC 3.6.3.25), encoded by G_WP_088139217__46__1. Rhea 29872, 29873; MetaNetX MNXR104964.
- ATP [cytoplasm] + H2O [cytoplasm] + Sulfate [periplasm] → H+ [cytoplasm] + ADP [cytoplasm] + Phosphate [cytoplasm] + Sulfate [cytoplasm]. Sulfate transport via ABC system (periplasm) (EC 3.6.3.25), encoded by G_WP_088139217__46__1. Rhea 10192, 10193; MetaNetX MNXR104655.
- ATP [cytoplasm] + H2O [cytoplasm] + Phosphate [periplasm] → H+ [cytoplasm] + ADP [cytoplasm] + 2 Phosphate [cytoplasm]. Phosphate transport via ABC system (uptake, periplasm) (EC 3.6.3.27), encoded by G_WP_088142207__46__1 and G_WP_088142206__46__1 and G_WP_059380153__46__1 and G_WP_088142208__46__1. Rhea 24441, 24442; MetaNetX MNXR102870.
- Hydrogen cyanide + Thiosulfate → Thiocyanate + H+ + Sulfite in the periplasm. Cyanide sulfurtransferase (periplasmic) (EC 2.8.1.1), encoded by G_WP_088139276__46__1. Rhea 16883, 16884; KEGG R01931; MetaNetX MNXR138187.
- Fe2+ [periplasm] + H+ [periplasm] → H+ [cytoplasm] + Fe2+ [cytoplasm]. Iron (II) transport in via proton symport (periplasm), encoded by G_WP_088141123__46__1. Rhea 29579, 29582; MetaNetX MNXR99501.
- Magnesium [periplasm] → Magnesium [cytoplasm]. Magnesium (+2) transport in via diffusion, encoded by G_WP_088138587__46__1. Rhea 29827, 29828; MetaNetX MNXR101507.
- H+ [periplasm] + Enterochelin [periplasm] → H+ [cytoplasm] + Enterochelin [extracellular]. Enterochelin transport (secretion periplasm), encoded by G_WP_088138172__46__1. MetaNetX MNXR99548.
- Iron (Fe3+) + Enterochelin → Fe-enterobactin in the extracellular. Enterobactin Fe(III) binding (spontaneous), spontaneous (no gene). MetaNetX MNXR99547.
- Phosphate [cytoplasm] → Phosphate [periplasm]. Phosphate export via facillated diffusion (periplasm), encoded by G_WP_088139272__46__1.
- Nicotinamide adenine dinucleotide phosphate - reduced + 2 2-3-dihydroxybenzoylserine trimer-Fe-III → 3 H+ + 2 Fe2+ + Nicotinamide adenine dinucleotide phosphate + 2 2-3-dihydroxybenzoylserine trimer in the cytoplasm. Fe(III)-(2,3-dihydroxybenzoylserine)3 reductase via NADPH, encoded by G_WP_088143034__46__1.
- 2 Fe(III)dicitrate + Nicotinamide adenine dinucleotide phosphate - reduced → H+ + 2 Fe2+ + Nicotinamide adenine dinucleotide phosphate + 4 Citrate in the cytoplasm. Ferric-dicitrate reductase via nadph, encoded by G_WP_088143034__46__1.
- Acetyl-CoA + Aminomethylphosphonate → 2-N-acetamidomethylphosphonate + Coenzyme A in the cytoplasm. Aminoalkylphosphonate N-acetyltransferase, encoded by G_WP_088140219__46__1.
- ATP [cytoplasm] + Magnesium [periplasm] + H2O [cytoplasm] → H+ [cytoplasm] + Magnesium [cytoplasm] + ADP [cytoplasm] + Phosphate [cytoplasm]. Magnesium (Mg+2) ABC transporter (ubtake, periplasm) (EC 3.6.3.2), encoded by G_WP_088138435__46__1. Rhea 10261, 10262; MetaNetX MNXR101505.
- ATP [cytoplasm] + Nickel [periplasm] + H2O [cytoplasm] → H+ [cytoplasm] + Nickel [cytoplasm] + ADP [cytoplasm] + Phosphate [cytoplasm]. Nickel transport via ABC system (uptake, periplasm) (EC 3.6.3.24), encoded by (G_WP_088138456__46__1 and G_WP_088139703__46__1 and G_WP_088140587__46__1 and G_WP_088141477__46__1 and G_WP_088139087__46__1) or G_WP_088138435__46__1. Rhea 15557, 15558; MetaNetX MNXR101959.
- ATP [cytoplasm] + Molybdate [periplasm] + H2O [cytoplasm] → H+ [cytoplasm] + ADP [cytoplasm] + Phosphate [cytoplasm] + Molybdate [cytoplasm]. Molybdate transport via ABC system (periplasm) (EC 3.6.3.29), encoded by G_WP_088141599__46__1 and G_WP_054452904__46__1 and G_WP_088141598__46__1. Rhea 22020, 22023; MetaNetX MNXR101689.
- ATP [cytoplasm] + Tungstate [periplasm] + H2O [cytoplasm] → H+ [cytoplasm] + ADP [cytoplasm] + Phosphate [cytoplasm] + Tungstate [cytoplasm]. Tungstate transport via ABC system (periplasm) (EC 3.6.3.55), encoded by G_WP_088141599__46__1 and G_WP_054452904__46__1 and G_WP_088141598__46__1. Rhea 35030, 35028; MetaNetX MNXR104978.
- 2 H+ [periplasm] + Sodium [cytoplasm] → 2 H+ [cytoplasm] + Sodium [periplasm]. Sodium proton antiporter (H:NA is 2) (periplasm), encoded by G_WP_088143336__46__1. Rhea 29252, 29251; MetaNetX MNXR101915.
- ATP [cytoplasm] + Selenate [periplasm] + H2O [cytoplasm] → H+ [cytoplasm] + ADP [cytoplasm] + Phosphate [cytoplasm] + Selenate [cytoplasm]. Selenatenate transport via ABC system (periplasm), encoded by G_WP_088159655__46__1.
- ATP [cytoplasm] + H2O [cytoplasm] + Fe-enterobactin [periplasm] → H+ [cytoplasm] + ADP [cytoplasm] + Phosphate [cytoplasm] + Fe-enterobactin [cytoplasm]. Fe-enterobactin transport via ABC system (periplasm) (EC 3.6.3.34), encoded by G_WP_088140311__46__1. MetaNetX MNXR99546.
- Nicotinamide adenine dinucleotide phosphate - reduced + 2 Fe-enterobactin → H+ + 2 Fe2+ + Nicotinamide adenine dinucleotide phosphate + 2 Enterochelin in the cytoplasm. Fe-enterobactin reduction via nadph, encoded by G_WP_088143034__46__1.
- ATP [cytoplasm] + H2O [cytoplasm] + Fe(III)hydroxamate [periplasm] → H+ [cytoplasm] + ADP [cytoplasm] + Phosphate [cytoplasm] + Fe(III)hydroxamate [cytoplasm]. Ferric-dicitrate transport via ABC system (periplasm), encoded by G_WP_088142409__46__1 and G_WP_218824095__46__1. MetaNetX MNXR99519.
- ATP [cytoplasm] + H2O [cytoplasm] + Fe(III)dicitrate [periplasm] → H+ [cytoplasm] + ADP [cytoplasm] + Phosphate [cytoplasm] + Iron (Fe3+) [cytoplasm] + 2 Citrate [cytoplasm]. Iron transport from ferric-dicitrate via ABC system (periplasm), encoded by G_WP_218824095__46__1 and G_WP_088142409__46__1. MetaNetX MNXR99508.
- Zinc [periplasm] + ATP [cytoplasm] + H2O [cytoplasm] → H+ [cytoplasm] + ADP [cytoplasm] + Phosphate [cytoplasm] + Zinc [cytoplasm]. Zinc (Zn+2) transport via ABC system (periplasm) (EC 3.6.3.5), encoded by G_WP_088143377__46__1 and G_WP_088143376__46__1 and G_WP_088143378__46__1. Rhea 29796, 29798; MetaNetX MNXR105281.
- H+ [periplasm] + Potassium [periplasm] → H+ [cytoplasm] + Potassium [cytoplasm]. Potassium transport in via proton symport (periplasm), encoded by G_WP_088143280__46__1 or G_WP_059378200__46__1. Rhea 28490, 28493; MetaNetX MNXR100951.
- H+ [periplasm] + Potassium [cytoplasm] → H+ [cytoplasm] + Potassium [periplasm]. Potassium transport out via proton antiport (periplasm), encoded by G_WP_088138755__46__1. Rhea 29470, 29467; MetaNetX MNXR100939.
- ATP [cytoplasm] + H2O [cytoplasm] + Potassium [periplasm] → H+ [cytoplasm] + ADP [cytoplasm] + Phosphate [cytoplasm] + Potassium [cytoplasm]. Potassium ABC transporter (periplasm) (EC 3.6.3.10, 3.6.3.12), encoded by G_WP_088138721__46__1 and G_WP_088138722__46__1 and (G_WP_088138723__46__1 or G_WP_088138723__46__1). Rhea 16777, 16778; MetaNetX MNXR100657.
- ATP [cytoplasm] + Copper [cytoplasm] + H2O [cytoplasm] → Copper [periplasm] + H+ [cytoplasm] + ADP [cytoplasm] + Phosphate [cytoplasm]. Copper (Cu+2) ABC transporter (periplasm) (EC 3.6.3.4), encoded by G_WP_256943289__46__1 or G_WP_088141574__46__1 or G_WP_088141574__46__1. Rhea 10376, 10377; MetaNetX MNXR96950.
- Copper [periplasm] → Copper [cytoplasm]. Copper transport in via permease (no H+), encoded by G_WP_088142574__46__1. Rhea 28705, 28706; MetaNetX MNXR96951.
- Cadmium [cytoplasm] + ATP [cytoplasm] + H2O [cytoplasm] → H+ [cytoplasm] + Cadmium [periplasm] + ADP [cytoplasm] + Phosphate [cytoplasm]. Cadmium (Cd+2) ABC transporter (periplasm) (EC 3.6.3.46, 3.6.3.3), encoded by G_WP_256943289__46__1. Rhea 12134, 12135; MetaNetX MNXR96495.
- Cadmium [periplasm] → Cadmium [cytoplasm]. Cadmium (+2) transport in via permease (no H+), encoded by G_WP_088142574__46__1. Rhea 28709, 28708; MetaNetX MNXR96499.